filtered-Reactions.tbl (DriesClose/Validation-PaRMMoSaHN): 8-amino-7-oxononanoate biosynthesis I
Organism: an organism or community that the file does not name
32 reactions and 8 genes.

1. Butyryl-[acyl-carrier protein]:malonyl-CoA C-acyltransferase(decarboxylating, oxoacyl- and enoyl-reducing), EC 1.3.1.9
   H+ + NADH + But-2-enoyl-[acyl-carrier protein] -> NAD + Butyryl-ACP  (cytosol)
   Genes: EGBHEG_01665 or EGBHEG_01720

2. butyryl-[acyl-carrier protein]:malonyl-[acyl-carrier-protein] C-acyltransferase (decarboxylating), EC 2.3.1.179, 2.3.1.41
   H+ + Butyryl-ACP + Malonyl-acyl-carrierprotein- -> CO2 + 3-Oxohexanoyl-[acp] + ACP  (cytosol)
   Genes: EGBHEG_01720 or EGBHEG_11405 or EGBHEG_18875 or EGBHEG_18895 or EGBHEG_25505 or EGBHEG_25510 or EGBHEG_25580

3. Tetradecanoyl-[acyl-carrier protein]:malonyl-CoA C-acyltransferase(decarboxylating, oxoacyl- and enoyl-reducing), EC 1.3.1.9
   H+ + NADH + (2E)-Tetradecenoyl-[acp] -> NAD + Myristoyl-ACP  (cytosol)
   Genes: EGBHEG_01665 or EGBHEG_01720

4. Tetradecanoyl-[acyl-carrier protein]:malonyl-[acyl-carrier-protein] C-acyltransferase (decarboxylating), EC 2.3.1.179, 2.3.1.41
   H+ + Myristoyl-ACP + Malonyl-acyl-carrierprotein- -> CO2 + 3-oxohexadecanoyl-acp + ACP  (cytosol)
   Genes: EGBHEG_01720 or EGBHEG_11405 or EGBHEG_18875 or EGBHEG_18895 or EGBHEG_25505 or EGBHEG_25510 or EGBHEG_25580

5. Dodecanoyl-[acyl-carrier protein]:malonyl-CoA C-acyltransferase(decarboxylating, oxoacyl- and enoyl-reducing), EC 1.3.1.9
   H+ + NADH + (2E)-Dodecenoyl-[acp] -> NAD + Dodecanoyl-ACP  (cytosol)
   Genes: EGBHEG_01665 or EGBHEG_01720

6. dodecanoyl-[acyl-carrier-protein]:malonyl-[acyl-carrier-protein] C-acyltransferase (decarboxylating), EC 2.3.1.179, 2.3.1.41
   H+ + Dodecanoyl-ACP + Malonyl-acyl-carrierprotein- -> CO2 + 3-oxotetradecanoyl-acp + ACP  (cytosol)
   Genes: EGBHEG_01720 or EGBHEG_11405 or EGBHEG_18875 or EGBHEG_18895 or EGBHEG_25505 or EGBHEG_25510 or EGBHEG_25580

7. Octanoyl-[acyl-carrier protein]:malonyl-CoA C-acyltransferase(decarboxylating, oxoacyl- and enoyl-reducing), EC 1.3.1.9
   H+ + NADH + (2E)-Octenoyl-[acp] -> NAD + Octanoyl-ACP  (cytosol)
   Genes: EGBHEG_01665 or EGBHEG_01720

8. Octanoyl-[acyl-carrier protein]:malonyl-[acyl-carrier-protein] C-acyltransferase (decarboxylating), EC 2.3.1.179, 2.3.1.41
   H+ + Octanoyl-ACP + Malonyl-acyl-carrierprotein- -> CO2 + 3-oxodecanoyl-acp + ACP  (cytosol)
   Genes: EGBHEG_01720 or EGBHEG_11405 or EGBHEG_18875 or EGBHEG_18895 or EGBHEG_25505 or EGBHEG_25510 or EGBHEG_25580

9. Hexanoyl-[acyl-carrier protein]:malonyl-CoA C-acyltransferase(decarboxylating, oxoacyl- and enoyl-reducing), EC 1.3.1.9
   H+ + NADH + (2E)-Hexenoyl-[acp] -> NAD + Hexanoyl-ACP  (cytosol)
   Genes: EGBHEG_01665 or EGBHEG_01720

10. hexanoyl-[acyl-carrier protein]:malonyl-[acyl-carrier-protein] C-acyltransferase (decarboxylating), EC 2.3.1.179, 2.3.1.41
   H+ + Hexanoyl-ACP + Malonyl-acyl-carrierprotein- -> CO2 + 3-oxooctanoyl-acp + ACP  (cytosol)
   Genes: EGBHEG_01720 or EGBHEG_11405 or EGBHEG_18875 or EGBHEG_18895 or EGBHEG_25505 or EGBHEG_25510 or EGBHEG_25580

11. Decanoyl-[acyl-carrier protein]:malonyl-CoA C-acyltransferase(decarboxylating, oxoacyl- and enoyl-reducing), EC 1.3.1.9
   H+ + NADH + (2E)-Decenoyl-[acp] -> NAD + Decanoyl-ACP  (cytosol)
   Genes: EGBHEG_01665 or EGBHEG_01720

12. Decanoyl-[acyl-carrier protein]:malonyl-[acyl-carrier-protein] C-acyltransferase (decarboxylating), EC 2.3.1.179, 2.3.1.41
   H+ + Decanoyl-ACP + Malonyl-acyl-carrierprotein- -> CO2 + 3-oxododecanoyl-acp + ACP  (cytosol)
   Genes: EGBHEG_01720 or EGBHEG_11405 or EGBHEG_18875 or EGBHEG_18895 or EGBHEG_25505 or EGBHEG_25510 or EGBHEG_25580

13. Hexadecanoyl-[acyl-carrier protein]:malonyl-CoA C-acyltransferase(decarboxylating, oxoacyl- and enoyl-reducing), EC 1.3.1.9
   H+ + NADH + (2E)-Hexadecenoyl-[acp] -> NAD + hexadecanoyl-acp  (cytosol)
   Genes: EGBHEG_01665 or EGBHEG_01720

14. acyl-[acyl-carrier-protein]:NAD+ oxidoreductase, EC 1.3.1.9
   H+ + NADH + trans-2,3-Dehydroacyl-[acyl-carrier protein] -> NAD + Acyl-[acyl-carrier protein]  (cytosol)
   Genes: EGBHEG_01665

15. rxn07579, EC 1.3.1.9
   H+ + NADH + (2E)-Octadecenoyl-[acp] -> NAD + Stearoyl-[acyl-carrier protein]  (cytosol)
   Genes: EGBHEG_01665

16. 3-oxoacyl-[acyl-carrier-protein] synthase (n-C12:1), EC 2.3.1.179, 2.3.1.41
   H+ + Malonyl-acyl-carrierprotein- + cis-dec-3-enoyl-[acyl-carrier protein] -> CO2 + ACP + 3-oxo-cis-dodec-5-enoyl-[acyl-carrier protein]  (cytosol)
   Genes: EGBHEG_11405 or EGBHEG_18895 or EGBHEG_25505 or EGBHEG_25510

17. enoyl-[acyl-carrier-protein] reductase (NADH) (n-C12:1), EC 1.3.1.9
   H+ + NADH + trans-3-cis-5-dodecenoyl-[acyl-carrier protein] <-> NAD + cis-dodec-5-enoyl-[acyl-carrier protein]  (cytosol)
   Genes: EGBHEG_01665

18. 3-oxoacyl-[acyl-carrier-protein] synthase (n-C14:1), EC 2.3.1.179, 2.3.1.41
   H+ + Malonyl-acyl-carrierprotein- + cis-dodec-5-enoyl-[acyl-carrier protein] -> CO2 + ACP + 3-oxo-cis-myristol-7-eoyl-[acyl-carrier protein]  (cytosol)
   Genes: EGBHEG_11405 or EGBHEG_18895 or EGBHEG_25505 or EGBHEG_25510

19. enoyl-[acyl-carrier-protein] reductase (NADH) (n-C14:1), EC 1.3.1.9
   H+ + NADH + trans-3-cis-7-myristoleoyl-[acyl-carrier protein] <-> NAD + Tetradecenoyl-ACP  (cytosol)
   Genes: EGBHEG_01665

20. 3-oxoacyl-[acyl-carrier-protein] synthase (n-C16:1), EC 2.3.1.179, 2.3.1.41
   H+ + Malonyl-acyl-carrierprotein- + Tetradecenoyl-ACP -> CO2 + ACP + 3-oxo-cis-palm-9-eoyl-[acyl-carrier protein]  (cytosol)
   Genes: EGBHEG_11405 or EGBHEG_18895 or EGBHEG_25505 or EGBHEG_25510

21. trans hexadecenoyl-[acp] reductase, EC 1.3.1.9
   H+ + NADH + (2E)-Hexadecenoyl-[acp] -> NAD + Palmitoyl-ACP  (cytosol)
   Genes: EGBHEG_01665

22. 3-oxoacyl-[acyl-carrier-protein] synthase (n-C18:0), EC 2.3.1.179, 2.3.1.41
   H+ + Malonyl-acyl-carrierprotein- + Palmitoyl-ACP -> CO2 + ACP + 3-Oxooctadecanoyl-[acyl-carrier protein]  (cytosol)
   Genes: EGBHEG_11405 or EGBHEG_18895 or EGBHEG_25505 or EGBHEG_25510

23. enoyl-[acyl-carrier-protein] reductase (NADH) (n-C16:1), EC 1.3.1.9
   H+ + NADH + trans-3-cis-9-palmitoleoyl-[acyl-carrier protein] <-> NAD + Hexadecenoyl-ACP  (cytosol)
   Genes: EGBHEG_01665

24. 3-oxoacyl-[acyl-carrier-protein] synthase (n-C18:1), EC 2.3.1.179, 2.3.1.41
   H+ + Malonyl-acyl-carrierprotein- + Hexadecenoyl-ACP -> CO2 + ACP + 3-oxo-cis-vacc-11-enoyl-[acyl-carrier protein]  (cytosol)
   Genes: EGBHEG_11405 or EGBHEG_18895 or EGBHEG_25505 or EGBHEG_25510

25. enoyl-[acyl-carrier-protein] reductase (NADH) (n-C18:1), EC 1.3.1.9
   H+ + NADH + trans-3-cis-11-vacceoyl-[acyl-carrier protein] <-> NAD + Octadecenoyl-ACP  (cytosol)
   Genes: EGBHEG_01665

26. b-ketoacyl synthetase (Iso-C14:0), EC 2.3.1.179, 2.3.1.41
   12 H+ + 8 NADPH + 4 Malonyl-acyl-carrierprotein- + Iso-C6:0 ACP -> 4 H2O + 4 CO2 + 8 NADP + 4 ACP + Iso-C14:0 ACP  (cytosol)
   Genes: EGBHEG_11405 or EGBHEG_18895 or EGBHEG_25505 or EGBHEG_25510

27. b-ketoacyl synthetase (Iso-C15:0), EC 2.3.1.179, 2.3.1.41
   12 H+ + 8 NADPH + 4 Malonyl-acyl-carrierprotein- + Iso-C7:0 ACP -> 4 H2O + 4 CO2 + 8 NADP + 4 ACP + iso-C15:0 ACP  (cytosol)
   Genes: EGBHEG_11405 or EGBHEG_18895 or EGBHEG_25505 or EGBHEG_25510

28. b-ketoacyl synthetase (C15:0), EC 2.3.1.179, 2.3.1.41
   15 H+ + 10 NADPH + 5 Malonyl-acyl-carrierprotein- + Fatty Acid (n-C5:0 ACP) -> 5 H2O + 5 CO2 + 10 NADP + 5 ACP + pentadecanoyl-ACP (n-C15:0ACP)  (cytosol)
   Genes: EGBHEG_11405 or EGBHEG_18895 or EGBHEG_25505 or EGBHEG_25510

29. b-ketoacyl synthetase (Iso-C16:0), EC 2.3.1.179, 2.3.1.41
   15 H+ + 10 NADPH + 5 Malonyl-acyl-carrierprotein- + Iso-C6:0 ACP -> 5 H2O + 5 CO2 + 10 NADP + 5 ACP + Iso-C16:0 ACP  (cytosol)
   Genes: EGBHEG_11405 or EGBHEG_18895 or EGBHEG_25505 or EGBHEG_25510

30. b-ketoacyl synthetase (C17:0), EC 2.3.1.179, 2.3.1.41
   18 H+ + 12 NADPH + 6 Malonyl-acyl-carrierprotein- + Fatty Acid (n-C5:0 ACP) -> 6 H2O + 6 CO2 + 12 NADP + 6 ACP + heptadecanoyl-ACP (n-C17:0ACP)  (cytosol)
   Genes: EGBHEG_11405 or EGBHEG_18895 or EGBHEG_25505 or EGBHEG_25510

31. MALONYL-ACPDECARBOX-RXN, EC 2.3.1.179, 2.3.1.41
   H+ + Malonyl-acyl-carrierprotein- -> CO2 + Acetyl-ACP  (cytosol)
   Genes: EGBHEG_11405 or EGBHEG_18895 or EGBHEG_25505 or EGBHEG_25510

32. Acyl-[acyl-carrier-protein]:malonyl-[acyl-carrier-protein] C-acyltransferase (decarboxylating), EC 2.3.1.179, 2.3.1.41
   H+ + Malonyl-acyl-carrierprotein- + Acetyl-ACP -> CO2 + Acetoacetyl-ACP + ACP  (cytosol)
   Genes: EGBHEG_01720 or EGBHEG_11405 or EGBHEG_18875 or EGBHEG_18895 or EGBHEG_25505 or EGBHEG_25510 or EGBHEG_25580